Pyruvate metabolism in Lachnoclostridium nov ERR2230151
Subsystem of AGORA2 Lachnoclostridium nov ERR2230151, a genome-scale metabolic model of Lachnoclostridium nov ERR2230151, version 2.01. It holds 17 reactions and 41 genes.
Reactions are grouped by the subsystem they have in other AGORA2 strains.

reaction | equation | compartment | EC | gene rule | PMID
aldehyde dehydrogenase (aminoacetaldehyde, nad[c]) | Aminoacetaldehyde + H2O + NAD+ ⇌ Glycine + 2 H+ + NADH | cytoplasm | 1.2.1.3 | ERR2230151.contigs.RAST.CDS.3683 | -
acetaldehyde dehydrogenase (acetylating) | Acetaldehyde + CoA + NAD+ ⇌ Acetyl-CoA + H+ + NADH | cytoplasm | 1.2.1.10 | ERR2230151.contigs.RAST.CDS.4324 or ERR2230151.contigs.RAST.CDS.4325 or ERR2230151.contigs.RAST.CDS.2420 or ERR2230151.contigs.RAST.CDS.1931 | -
Acetyl-CoA:carbon-dioxide ligase (ADP-forming) | Acetyl-CoA + Carboxybiotin-carboxyl-carrier protein → Holocarboxylase (biotin covalent bound to Lys residue of apoC) + Malonyl-CoA | cytoplasm | 6.4.1.2 | ERR2230151.contigs.RAST.CDS.4021 and (ERR2230151.contigs.RAST.CDS.663 or ERR2230151.contigs.RAST.CDS.4021) | -
Pyruvate-flavodoxin oxidoreductase (EC 1.2.7.-) | Acetyl-CoA + CO2 + Reduced ferredoxin ⇌ CoA + Oxidized ferredoxin + H+ + Pyruvate | cytoplasm | 1.2.7.1 | ERR2230151.contigs.RAST.CDS.567 | -
pyruvate formate lyase | CoA + Pyruvate → Acetyl-CoA + Formate | cytoplasm | 2.3.1.54 | ERR2230151.contigs.RAST.CDS.918 or ERR2230151.contigs.RAST.CDS.2433 or ERR2230151.contigs.RAST.CDS.916 or ERR2230151.contigs.RAST.CDS.2704 or ERR2230151.contigs.RAST.CDS.4323 or ERR2230151.contigs.RAST.CDS.2432 or ERR2230151.contigs.RAST.CDS.2703 or ERR2230151.contigs.RAST.CDS.4317 or ERR2230151.contigs.RAST.CDS.915 | -
phosphotransacetylase | Acetyl-CoA + phosphate ⇌ Acetyl phosphate + CoA | cytoplasm | 2.3.1.8 | ERR2230151.contigs.RAST.CDS.1834 | -
acetate kinase | Acetate + ATP ⇌ Acetyl phosphate + ADP | cytoplasm | 2.7.2.1 | ERR2230151.contigs.RAST.CDS.101 or ERR2230151.contigs.RAST.CDS.4114 or ERR2230151.contigs.RAST.CDS.2441 | -
alcohol dehydrogenase (glycerol) | D-Glyceraldehyde + H+ + NADH ⇌ Glycerol + NAD+ | cytoplasm | 1.1.1.1 | ERR2230151.contigs.RAST.CDS.3784 or ERR2230151.contigs.RAST.CDS.2395 or ERR2230151.contigs.RAST.CDS.4201 or ERR2230151.contigs.RAST.CDS.2396 or ERR2230151.contigs.RAST.CDS.1931 or ERR2230151.contigs.RAST.CDS.3088 or ERR2230151.contigs.RAST.CDS.2420 or ERR2230151.contigs.RAST.CDS.4324 or ERR2230151.contigs.RAST.CDS.2117 | -
alcohol dehydrogenase (butanol) | butanol + NAD+ ⇌ Butanal + H+ + NADH | cytoplasm | 1.1.1.- | unknown gene and (ERR2230151.contigs.RAST.CDS.1976 or ERR2230151.contigs.RAST.CDS.50) | -
Dihydroxyacetone phosphotransferase | glycerone + Phosphoenolpyruvate → Dihydroxyacetone phosphate + Pyruvate | cytoplasm | 2.7.1.121 | ERR2230151.contigs.RAST.CDS.208 or ERR2230151.contigs.RAST.CDS.208 or ERR2230151.contigs.RAST.CDS.4199 or ERR2230151.contigs.RAST.CDS.207 or ERR2230151.contigs.RAST.CDS.206 or ERR2230151.contigs.RAST.CDS.4200 | -
Methylglyoxal Synthase | Dihydroxyacetone phosphate → methylglyoxal + phosphate | cytoplasm | 4.2.3.3 | ERR2230151.contigs.RAST.CDS.956 or ERR2230151.contigs.RAST.CDS.455 | -
Lactoylglutathione Lyase | Reduced glutathione + methylglyoxal → (R)-S-lactoylglutathionate(1-) | cytoplasm | 4.4.1.5 | ERR2230151.contigs.RAST.CDS.392 | -
Hydroxyacylglutathione Hydrolase | H2O + (R)-S-lactoylglutathionate(1-) → Reduced glutathione + H+ + D-lactate | cytoplasm | 3.1.2.6 | ERR2230151.contigs.RAST.CDS.1381 | -
L-Lactate dehydrogenase, irreversible | 2 Ferricytochrome c + L-lactate → 2 Ferrocytochrome C + 2 H+ + Pyruvate | cytoplasm | - | ERR2230151.contigs.RAST.CDS.4005 | -
L-Lactate dehydrogenase (ubiquinone) | L-lactate + Ubiquinone-8 → Pyruvate + Ubiquinol-8 | cytoplasm | 1.1.2.3 | ERR2230151.contigs.RAST.CDS.4005 | -
L-Lactate dehydrogenase (menaquinone) | L-lactate + Menaquinone 8 → Menaquinol 8 + Pyruvate | cytoplasm | 1.1.2.3 | ERR2230151.contigs.RAST.CDS.4005 | -
Malic Enzyme (NADP) | L-malate + NADP+ → CO2 + NADPH + Pyruvate | cytoplasm | 1.1.1.40 | ERR2230151.contigs.RAST.CDS.1008 or ERR2230151.contigs.RAST.CDS.4169 | -